Pathway: Valine, leucine and isoleucine biosynthesis - Synechococcus sp. CC9902
KEGG pathway sye00290
Organism: Synechococcus sp. CC9902 (Prokaryotes > Bacteria > Cyanobacteriota > Synechococcus)
The steps and any description are KEGG's general ones. This genome's genes are matched to them by orthology.
Class: Metabolism > Amino acid metabolism

Valine/isoleucine biosynthesis, pyruvate => valine / 2-oxobutanoate => isoleucine (module M00019, complete in this genome):
1. Pyruvate => (S)-2-Acetolactate. (S)-2-Acetolactate + CO2 <=> 2 Pyruvate (R00226, EC 2.2.1.6). Catalysed by acetolactate synthase I/II/III large subunit: Syncc9902_1642; acetolactate synthase I/III small subunit: Syncc9902_0671.
2. (S)-2-Acetolactate <=> 3-Hydroxy-3-methyl-2-oxobutanoic acid (R05071, EC 1.1.1.86). Catalysed by ketol-acid reductoisomerase: Syncc9902_1550.
3. 3-Hydroxy-3-methyl-2-oxobutanoic acid <=> (R)-2,3-Dihydroxy-3-methylbutanoate. (R)-2,3-Dihydroxy-3-methylbutanoate + NADP+ <=> 3-Hydroxy-3-methyl-2-oxobutanoic acid + NADPH + H+ (R04440, EC 1.1.1.86). Catalysed by ketol-acid reductoisomerase: Syncc9902_1550.
  Alternative to steps 2-3: (S)-2-Acetolactate => (R)-2,3-Dihydroxy-3-methylbutanoate. (R)-2,3-Dihydroxy-3-methylbutanoate + NADP+ <=> (S)-2-Acetolactate + NADPH + H+ (R04439, EC 1.1.1.86). Catalysed by ketol-acid reductoisomerase: Syncc9902_1550.
4. (R)-2,3-Dihydroxy-3-methylbutanoate => 3-Methyl-2-oxobutanoic acid. (R)-2,3-Dihydroxy-3-methylbutanoate <=> 3-Methyl-2-oxobutanoic acid + H2O (R04441, EC 4.2.1.9). Catalysed by dihydroxy-acid dehydratase: Syncc9902_1222.
5. 3-Methyl-2-oxobutanoic acid => L-Valine. L-Valine + 2-Oxoglutarate <=> 3-Methyl-2-oxobutanoic acid + L-Glutamate (R01214, EC 2.6.1.42). Catalysed by branched-chain amino acid aminotransferase: Syncc9902_1122.
6. New starting compound: 2-Oxobutanoate => (S)-2-Aceto-2-hydroxybutanoate. Pyruvate + 2-Oxobutanoate <=> (S)-2-Aceto-2-hydroxybutanoate + CO2 (R08648, EC 2.2.1.6). Catalysed by acetolactate synthase I/II/III large subunit: Syncc9902_1642; acetolactate synthase I/III small subunit: Syncc9902_0671.
7. (S)-2-Aceto-2-hydroxybutanoate <=> (R)-3-Hydroxy-3-methyl-2-oxopentanoate (R05069, EC 1.1.1.86). Catalysed by ketol-acid reductoisomerase: Syncc9902_1550.
8. (R)-3-Hydroxy-3-methyl-2-oxopentanoate <=> (R)-2,3-Dihydroxy-3-methylpentanoate. (R)-2,3-Dihydroxy-3-methylpentanoate + NADP+ <=> (R)-3-Hydroxy-3-methyl-2-oxopentanoate + NADPH + H+ (R05068, EC 1.1.1.86). Catalysed by ketol-acid reductoisomerase: Syncc9902_1550.
9. (R)-2,3-Dihydroxy-3-methylpentanoate => (S)-3-Methyl-2-oxopentanoic acid. (R)-2,3-Dihydroxy-3-methylpentanoate <=> (S)-3-Methyl-2-oxopentanoic acid + H2O (R05070, EC 4.2.1.9). Catalysed by dihydroxy-acid dehydratase: Syncc9902_1222.
10. (S)-3-Methyl-2-oxopentanoic acid => L-Isoleucine. L-Isoleucine + 2-Oxoglutarate <=> (S)-3-Methyl-2-oxopentanoic acid + L-Glutamate (R02199, EC 2.6.1.42). Catalysed by branched-chain amino acid aminotransferase: Syncc9902_1122.

Leucine biosynthesis, 2-oxoisovalerate => 2-oxoisocaproate (module M00432, complete in this genome):
1. 3-Methyl-2-oxobutanoic acid + Acetyl-CoA => alpha-Isopropylmalate. alpha-Isopropylmalate + CoA <=> Acetyl-CoA + 3-Methyl-2-oxobutanoic acid + H2O (R01213, EC 2.3.3.13). Catalysed by 2-isopropylmalate synthase: Syncc9902_0727.
2. alpha-Isopropylmalate <=> (2R,3S)-3-Isopropylmalate. alpha-Isopropylmalate <=> 2-Isopropylmaleate + H2O (R03968, EC 4.2.1.33). Catalysed by 3-isopropylmalate/(R)-2-methylmalate dehydratase large subunit: Syncc9902_2088; 3-isopropylmalate/(R)-2-methylmalate dehydratase small subunit: Syncc9902_2087. Then: (2R,3S)-3-Isopropylmalate <=> 2-Isopropylmaleate + H2O (R04001, EC 4.2.1.33). Catalysed by 3-isopropylmalate/(R)-2-methylmalate dehydratase large subunit: Syncc9902_2088; 3-isopropylmalate/(R)-2-methylmalate dehydratase small subunit: Syncc9902_2087.
3. (2R,3S)-3-Isopropylmalate => 4-Methyl-2-oxopentanoate. (2R,3S)-3-Isopropylmalate + NAD+ <=> (2S)-2-Isopropyl-3-oxosuccinate + NADH + H+ (R04426, EC 1.1.1.85). Catalysed by 3-isopropylmalate dehydrogenase: Syncc9902_0788. Then: 4-Methyl-2-oxopentanoate + CO2 <=> (2S)-2-Isopropyl-3-oxosuccinate (R01652). Non-enzymatic.

Isoleucine biosynthesis, pyruvate => 2-oxobutanoate (module M00535, partly present):
1. Pyruvate => (R)-2-Methylmalate. Reaction R07399. No gene is listed for this step.
2. (R)-2-Methylmalate => 2-Methylmaleate. (R)-2-Methylmalate <=> 2-Methylmaleate + H2O (R03896, EC 4.2.1.35). Catalysed by 3-isopropylmalate/(R)-2-methylmalate dehydratase large subunit: Syncc9902_2088; 3-isopropylmalate/(R)-2-methylmalate dehydratase small subunit: Syncc9902_2087.
3. 2-Methylmaleate => D-erythro-3-Methylmalate. 2-Methylmaleate + H2O <=> D-erythro-3-Methylmalate (R03898, EC 4.2.1.35). Catalysed by 3-isopropylmalate/(R)-2-methylmalate dehydratase large subunit: Syncc9902_2088; 3-isopropylmalate/(R)-2-methylmalate dehydratase small subunit: Syncc9902_2087.
4. D-erythro-3-Methylmalate => 2-Oxobutanoate. 2-Oxobutanoate + CO2 + NADH + H+ <=> D-erythro-3-Methylmalate + NAD+ (R00994, EC 1.1.1.85). Catalysed by 3-isopropylmalate dehydrogenase: Syncc9902_0788.

Further reactions:
  L-Threonine => 2-Oxobutanoate. L-Threonine <=> 2-Oxobutanoate + Ammonia (R00996, EC 4.3.1.19). Catalysed by threonine dehydratase: Syncc9902_1068.
  3-Methyl-2-oxobutanoic acid => L-Valine. L-Valine + H2O + NAD+ <=> 3-Methyl-2-oxobutanoic acid + Ammonia + NADH + H+ (R01434, EC 1.4.1.9). Catalysed by leucine dehydrogenase: Syncc9902_0253.
  (S)-3-Methyl-2-oxopentanoic acid => L-Isoleucine. L-Isoleucine + NAD+ + H2O <=> (S)-3-Methyl-2-oxopentanoic acid + Ammonia + NADH + H+ (R02196, EC 1.4.1.9). Catalysed by leucine dehydrogenase: Syncc9902_0253.
  L-Leucine <=> 4-Methyl-2-oxopentanoate. L-Leucine + H2O + NAD+ <=> 4-Methyl-2-oxopentanoate + Ammonia + NADH + H+ (R01088, EC 1.4.1.9). Catalysed by leucine dehydrogenase: Syncc9902_0253.
  L-Leucine <=> 4-Methyl-2-oxopentanoate. L-Leucine + 2-Oxoglutarate <=> 4-Methyl-2-oxopentanoate + L-Glutamate (R01090, EC 2.6.1.42). Catalysed by branched-chain amino acid aminotransferase: Syncc9902_1122.

Modules complete in this genome:
  Valine/isoleucine biosynthesis, pyruvate => valine / 2-oxobutanoate => isoleucine (M00019)
  Isoleucine biosynthesis, threonine => 2-oxobutanoate => isoleucine (M00570)
  Leucine biosynthesis, 2-oxoisovalerate => 2-oxoisocaproate (M00432)
